One subsystem of E. coli iJR904 (bioasp/meneco-pp), a genome-scale metabolic model of an organism or community that the file does not name: 32 reactions.
The model file names no subsystems; reactions are grouped by the subsystem or pathway that their identifiers have in BiGG, VMH, KEGG or MetaCyc, so a group may be only a fragment of its pathway.

1. D-alanine-D-alanine dipeptidase, EC 3.4.13.22
   D-Alanyl-D-alanine + H2O => 2 ala-D  (cytosol)

2. Murein D,D-endopeptidase (murein4px4p) (periplasm)
   H2O + Two disacharide linked murein units, tetrapeptide corsslinked tetrapeptide (A2pm->D-ala) (middle of chain) => Two linked disacharide tetrapeptide murein units (uncrosslinked, middle of chain)  (periplasm)

3. Murein lytic transglycosylase (murein4p4p) (periplasm)
   Two linked disacharide tetrapeptide murein units (uncrosslinked, middle of chain) => 2 N-Acetyl-D-glucosamine(anhydrous)N-Acetylmuramyl-tetrapeptide  (periplasm)

4. N-Acetyl-D-glucosamine(anhydrous)N-Acetylmuramyl-tetrapeptide amidase (periplasm)
   N-Acetyl-D-glucosamine(anhydrous)N-Acetylmuramyl-tetrapeptide + H2O => L-alanine-D-glutamate-meso-2,6-diaminoheptanedioate-D-alanine + N-Acetyl-D-glucosamine(anhydrous)N-Acetylmuramic acid  (periplasm)

5. Tetrapeptide L,D-carboxypeptidase (periplasm)
   L-alanine-D-glutamate-meso-2,6-diaminoheptanedioate-D-alanine + H2O => L-alanine-D-glutamate-meso-2,6-diaminoheptanedioate + ala-D  (periplasm)

6. Tripeptide (LalaDgluMdap) transport via ABC system (periplasm)
   L-alanine-D-glutamate-meso-2,6-diaminoheptanedioate [periplasm] + ATP C10H12N5O13P3 [cytosol] + H2O [cytosol] => ADP C10H12N5O10P2 [cytosol] + H+ [cytosol] + L-alanine-D-glutamate-meso-2,6-diaminoheptanedioate [cytosol] + Phosphate [cytosol]

7. L-alanyl-gamma-D-glutamyl-meso-diaminopimelate hydrolase
   L-alanine-D-glutamate-meso-2,6-diaminoheptanedioate + H2O => L-alanine-D-glutamate + Meso-2,6-Diaminoheptanedioate  (cytosol)

8. L-alanyl-gamma-glutamate epimerase, EC 5.1.1.20
   L-alanine-D-glutamate <=> L-alanine-L-glutamate  (cytosol)

9. L-alanyl-gamma-L-glutamate peptidase, EC 3.4.13.18
   L-alanine-L-glutamate + H2O => glu-L + ala-L  (cytosol)

10. UDP-N-acetylmuramate:L-alanyl-gamma-D-glutamyl-meso-diaminopimelate ligase
   L-alanine-D-glutamate-meso-2,6-diaminoheptanedioate + ATP C10H12N5O13P3 + UDP-N-acetylmuramate => ADP C10H12N5O10P2 + H+ + UDP-N-acetylmuramoyl-L-alanyl-D-gamma-glutamyl-meso-2,6-diaminopimelate + Phosphate  (cytosol)

11. Tetrapeptide (LalaDgluMdapDala) transport via ABC system (periplasm)
   L-alanine-D-glutamate-meso-2,6-diaminoheptanedioate-D-alanine [periplasm] + ATP C10H12N5O13P3 [cytosol] + H2O [cytosol] => ADP C10H12N5O10P2 [cytosol] + L-alanine-D-glutamate-meso-2,6-diaminoheptanedioate-D-alanine [cytosol] + H+ [cytosol] + Phosphate [cytosol]

12. Tetrapeptide L,D-carboxypeptidase
   L-alanine-D-glutamate-meso-2,6-diaminoheptanedioate-D-alanine + H2O => L-alanine-D-glutamate-meso-2,6-diaminoheptanedioate + ala-D  (cytosol)

13. UDP-N-acetylmuramate:L-alanyl-gamma-D-glutamyl-meso-diaminopimelate-D-alanine ligase
   L-alanine-D-glutamate-meso-2,6-diaminoheptanedioate-D-alanine + ATP C10H12N5O13P3 + UDP-N-acetylmuramate => ADP C10H12N5O10P2 + H+ + Phosphate + UDP-N-acetylmuramoyl-L-alanyl-D-gamma-glutamyl-meso-2,6-diaminopimelate-D-alanine  (cytosol)

14. GlcNAc-anhMurNAc transport in via proton symport (periplasm)
   N-Acetyl-D-glucosamine(anhydrous)N-Acetylmuramic acid [periplasm] + H+ [periplasm] => H+ [cytosol] + N-Acetyl-D-glucosamine(anhydrous)N-Acetylmuramic acid [cytosol]

15. N-Acetyl-D-glucosamine(anhydrous)N-Acetylmuramyl beta -1,4-N-acetylglucosaminidase
   N-Acetyl-D-glucosamine(anhydrous)N-Acetylmuramic acid + H2O => N-Acetyl-D-glucosamine + 1,6-anhydrous-N-Acetylmuramate  (cytosol)

16. 1,6-anhydrous-N-Acetylmuramate kinase
   1,6-anhydrous-N-Acetylmuramate + ATP C10H12N5O13P3 + H2O => ADP C10H12N5O10P2 + H+ + N-acetylmuramate 6-phosphate  (cytosol)

17. GlcNAc-anhMurNAc tetrapeptide transport in via proton symport (periplasm)
   N-Acetyl-D-glucosamine(anhydrous)N-Acetylmuramyl-tetrapeptide [periplasm] + H+ [periplasm] => H+ [cytosol] + N-Acetyl-D-glucosamine(anhydrous)N-Acetylmuramyl-tetrapeptide [cytosol]

18. N-Acetyl-D-glucosamine(anhydrous)N-Acetylmuramyl-tetrapeptide amidase
   N-Acetyl-D-glucosamine(anhydrous)N-Acetylmuramyl-tetrapeptide + H2O => L-alanine-D-glutamate-meso-2,6-diaminoheptanedioate-D-alanine + N-Acetyl-D-glucosamine(anhydrous)N-Acetylmuramic acid  (cytosol)

19. N-Acetyl-D-glucosamine(anhydrous)N-Acetylmuramyl-tetrapeptide L,D-carboxypeptidase
   N-Acetyl-D-glucosamine(anhydrous)N-Acetylmuramyl-tetrapeptide + H2O => N-Acetyl-D-glucosamine(anhydrous)N-Acetylmuramyl-tripeptide + ala-D  (cytosol)

20. N-Acetyl-D-glucosamine(anhydrous)N-Acetylmuramyl-tripeptide beta -1,4-N-acetylglucosaminidase
   N-Acetyl-D-glucosamine(anhydrous)N-Acetylmuramyl-tripeptide + H2O => 1,6-anhydrous-N-Acetylmuramyl-tripeptide + N-Acetyl-D-glucosamine  (cytosol)

21. Anhydrous-N-Acetylmuramyl-tripeptide amidase
   1,6-anhydrous-N-Acetylmuramyl-tripeptide + H2O => L-alanine-D-glutamate-meso-2,6-diaminoheptanedioate + 1,6-anhydrous-N-Acetylmuramate  (cytosol)

22. N-Acetyl-D-glucosamine(anhydrous)N-Acetylmuramyl-tetrapeptide beta -1,4-N-acetylglucosaminidase
   N-Acetyl-D-glucosamine(anhydrous)N-Acetylmuramyl-tetrapeptide + H2O => N-Acetyl-D-glucosamine + 1,6-anhydrous-N-Acetylmuramyl-tetrapeptide  (cytosol)

23. Anhydrous-N-Acetylmuramyl-tetrapeptide amidase
   1,6-anhydrous-N-Acetylmuramyl-tetrapeptide + H2O => L-alanine-D-glutamate-meso-2,6-diaminoheptanedioate-D-alanine + 1,6-anhydrous-N-Acetylmuramate  (cytosol)

24. Anhydrous-N-Acetylmuramyl-tetrapeptide L,D-carboxypeptidase
   1,6-anhydrous-N-Acetylmuramyl-tetrapeptide + H2O => 1,6-anhydrous-N-Acetylmuramyl-tripeptide + ala-D  (cytosol)

25. Murein D,D-endopeptidase (murein3px4p) (periplasm)
   H2O + Two disacharide linked murein units, tripeptide crosslinked tetrapeptide (A2pm->D-ala) (middle of chain) => Two linked disacharide tetrapeptide and tripeptide murein units (uncrosslinked, middle of chain)  (periplasm)

26. Murein lytic transglycosylase (murein4p3p) (periplasm)
   Two linked disacharide tetrapeptide and tripeptide murein units (uncrosslinked, middle of chain) => N-Acetyl-D-glucosamine(anhydrous)N-Acetylmuramyl-tetrapeptide + N-Acetyl-D-glucosamine(anhydrous)N-Acetylmuramyl-tripeptide  (periplasm)

27. N-Acetyl-D-glucosamine(anhydrous)N-Acetylmuramyl-tripeptide amidase (periplasm)
   N-Acetyl-D-glucosamine(anhydrous)N-Acetylmuramyl-tripeptide + H2O => L-alanine-D-glutamate-meso-2,6-diaminoheptanedioate + N-Acetyl-D-glucosamine(anhydrous)N-Acetylmuramic acid  (periplasm)

28. GlcNAc-anhMurNAc tripeptide transport in via proton symport (periplasm)
   N-Acetyl-D-glucosamine(anhydrous)N-Acetylmuramyl-tripeptide [periplasm] + H+ [periplasm] => N-Acetyl-D-glucosamine(anhydrous)N-Acetylmuramyl-tripeptide [cytosol] + H+ [cytosol]

29. Murein D,D-endopeptidase (murein5px4p) (periplasm)
   H2O + Two disacharide linked murein units, pentapeptide crosslinked tetrapeptide (A2pm->D-ala) (middle of chain) => Two linked disacharide pentapeptide and tetrapeptide murein units (uncrosslinked, middle of chain)  (periplasm)

30. Murein D,D-endopeptidase (murein4px4px4p) (periplasm)
   H2O + Three disacharide linked murein units (tetrapeptide crosslinked tetrapeptide (A2pm->D-ala) & tetrapeptide corsslinked tetrapeptide (A2pm->D-ala)) (middle of chain) => Three disacharide linked murein units (tetrapeptide crosslinked tetrapeptide (A2pm->D-ala), one uncrosslinked tetrapaptide) (middle of chain)  (periplasm)

31. Murein L,D-endopeptidase (murein3px3p) (periplasm)
   H2O + Two disacharide linked murein units, tripeptide crosslinked tripeptide (A2pm->A2pm) (middle of chain) => Two linked disacharide tripeptide murein units (uncrosslinked, middle of chain)  (periplasm)

32. Murein lytic transglycosylase (murein3p3p) (periplasm)
   Two linked disacharide tripeptide murein units (uncrosslinked, middle of chain) => 2 N-Acetyl-D-glucosamine(anhydrous)N-Acetylmuramyl-tripeptide  (periplasm)

Subsystem: Murein Recycling